A KEGG organism pathway
Organism: Pseudothermotoga thermarum (Prokaryotes > Bacteria > Thermotogota > Pseudothermotoga)
The steps and any description are KEGG's general ones. This genome's genes are matched to them by orthology.
Only part of this genome's gene assignments is listed here.

Reaction sequence 1:
(1) Acetyl-CoA <=> Acetyl phosphate. Acetyl-CoA + Orthophosphate <=> CoA + Acetyl phosphate (R00230, EC 2.3.1.8). Catalysed by putative phosphotransacetylase: Theth_1209.
(2) Acetyl phosphate <=> Acetate. ATP + Acetate <=> ADP + Acetyl phosphate (R00315, EC 2.7.2.1). Catalysed by acetate kinase: Theth_1274.

Reaction sequence 2 (genes listed for only part of it):
(1) CO2 + D-Ribulose 1,5-bisphosphate <=> 3-Phospho-D-glycerate. Reaction R00024.
(2) 3-Phospho-D-glycerate <=> 3-Phospho-D-glyceroyl phosphate. ATP + 3-Phospho-D-glycerate <=> ADP + 3-Phospho-D-glyceroyl phosphate (R01512, EC 2.7.2.3). Catalysed by phosphoglycerate kinase: Theth_0582.
(3) 3-Phospho-D-glyceroyl phosphate <=> D-Glyceraldehyde 3-phosphate. D-Glyceraldehyde 3-phosphate + Orthophosphate + NAD+ <=> 3-Phospho-D-glyceroyl phosphate + NADH + H+ (R01061, EC 1.2.1.12). Catalysed by glyceraldehyde 3-phosphate dehydrogenase (phosphorylating): Theth_0583.
(4) D-Glyceraldehyde 3-phosphate <=> Glycerone phosphate (R01015, EC 5.3.1.1). Catalysed by triosephosphate isomerase (TIM): Theth_0581.
(5) D-Glyceraldehyde 3-phosphate + Glycerone phosphate <=> D-Fructose 1,6-bisphosphate. D-Fructose 1,6-bisphosphate <=> Glycerone phosphate + D-Glyceraldehyde 3-phosphate (R01068, EC 4.1.2.13). Catalysed by fructose-bisphosphate aldolase, class II: Theth_0029.
(6) D-Fructose 1,6-bisphosphate <=> D-Fructose 6-phosphate. Reaction R00762.
(7) D-Fructose 6-phosphate + D-Glyceraldehyde 3-phosphate <=> D-Erythrose 4-phosphate + D-Xylulose 5-phosphate (R01067, EC 2.2.1.1). Catalysed by transketolase: Theth_0768.
(8) D-Erythrose 4-phosphate + Glycerone phosphate <=> Sedoheptulose 1,7-bisphosphate. Sedoheptulose 1,7-bisphosphate <=> Glycerone phosphate + D-Erythrose 4-phosphate (R01829, EC 4.1.2.13). Catalysed by fructose-bisphosphate aldolase, class II: Theth_0029.
(9) From the product of step 7: D-Erythrose 4-phosphate + D-Fructose 6-phosphate <=> Sedoheptulose 7-phosphate + D-Glyceraldehyde 3-phosphate. Reaction R08575.
(10) From the product of step 8: Sedoheptulose 1,7-bisphosphate <=> Sedoheptulose 7-phosphate. Reaction R01845.
(11) Sedoheptulose 7-phosphate + D-Glyceraldehyde 3-phosphate <=> D-Ribose 5-phosphate + D-Xylulose 5-phosphate (R01641, EC 2.2.1.1). Catalysed by transketolase: Theth_0768.
(12) D-Ribose 5-phosphate <=> D-Ribulose 5-phosphate. Reaction R01056.
(13) From the product of step 11: D-Xylulose 5-phosphate <=> D-Ribulose 5-phosphate. D-Ribulose 5-phosphate <=> D-Xylulose 5-phosphate (R01529, EC 5.1.3.1). Catalysed by ribulose-phosphate 3-epimerase: Theth_1779.
(14) D-Ribulose 5-phosphate <=> D-Ribulose 1,5-bisphosphate. Reaction R01523.

Reaction sequence 3 (genes listed for only part of it):
(1) beta-D-Glucose 6-phosphate <=> D-Glucono-1,5-lactone 6-phosphate. Reaction R02736 or R10907.
(2) D-Glucono-1,5-lactone 6-phosphate <=> 6-Phospho-D-gluconate. Reaction R02035.
(3) 6-Phospho-D-gluconate <=> D-Ribulose 5-phosphate. 6-Phospho-D-gluconate + NADP+ <=> D-Ribulose 5-phosphate + CO2 + NADPH + H+ (R01528, EC 1.1.1.44). Catalysed by 6-phosphogluconate dehydrogenase: Theth_1114. Alternatively: 6-Phospho-D-gluconate + NAD+ <=> D-Ribulose 5-phosphate + CO2 + NADH + H+ (R10221, EC 1.1.1.343). Catalysed by 6-phosphogluconate dehydrogenase: Theth_1114.
(4) D-Ribulose 5-phosphate <=> D-Xylulose 5-phosphate. Reaction R01529 (Theth_1779), as in step 13 of reaction sequence 2.
(5) From the product of step 3: D-Ribulose 5-phosphate <=> D-Ribose 5-phosphate. Reaction R01056.
(6) D-Ribose 5-phosphate + D-Xylulose 5-phosphate <=> Sedoheptulose 7-phosphate + D-Glyceraldehyde 3-phosphate. Reaction R01641 (Theth_0768), as in step 11 of reaction sequence 2.
(7) Sedoheptulose 7-phosphate + D-Glyceraldehyde 3-phosphate <=> D-Erythrose 4-phosphate + D-Fructose 6-phosphate. Reaction R08575.
(8) D-Erythrose 4-phosphate + D-Xylulose 5-phosphate <=> D-Fructose 6-phosphate + D-Glyceraldehyde 3-phosphate. Reaction R01067 (Theth_0768), as in step 7 of reaction sequence 2.
(9) D-Fructose 6-phosphate <=> alpha-D-Glucose 6-phosphate. alpha-D-Glucose 6-phosphate <=> D-Fructose 6-phosphate (R13199, EC 5.3.1.9). Catalysed by glucose-6-phosphate isomerase: Theth_0337.
(10) alpha-D-Glucose 6-phosphate <=> beta-D-Glucose 6-phosphate (R02739, EC 5.3.1.9). Catalysed by glucose-6-phosphate isomerase: Theth_0337.

Further reactions:
- Fumarate <=> (S)-Malate. (S)-Malate <=> Fumarate + H2O (R01082, EC 4.2.1.2). Catalysed by fumarate hydratase subunit alpha: Theth_0407; fumarate hydratase subunit beta: Theth_0408.
- Acetoacetyl-CoA <=> Acetyl-CoA. 2 Acetyl-CoA <=> CoA + Acetoacetyl-CoA (R00238, EC 2.3.1.9). Catalysed by acetyl-CoA C-acetyltransferase: Theth_1248.
- Acetyl-CoA <=> Pyruvate. 2 Reduced ferredoxin + Acetyl-CoA + CO2 + 2 H+ <=> 2 Oxidized ferredoxin + Pyruvate + CoA (R01196, EC 1.2.7.1, 1.2.7.11). Catalysed by pyruvate ferredoxin oxidoreductase alpha subunit: Theth_1826; pyruvate ferredoxin oxidoreductase beta subunit: Theth_1827; pyruvate ferredoxin oxidoreductase delta subunit: Theth_1825; pyruvate ferredoxin oxidoreductase gamma subunit: Theth_1824; 2-oxoglutarate/2-oxoacid ferredoxin oxidoreductase subunit alpha: Theth_0120, Theth_0404, Theth_1842; 2-oxoglutarate/2-oxoacid ferredoxin oxidoreductase subunit beta: Theth_0119, Theth_0925, Theth_1843.
- Pyruvate <=> Phosphoenolpyruvate. ATP + Pyruvate + Orthophosphate <=> AMP + Phosphoenolpyruvate + Diphosphate (R00206, EC 2.7.9.1). Catalysed by pyruvate, orthophosphate dikinase: Theth_1930.
- Succinyl-CoA <=> 2-Oxoglutarate. 2 Reduced ferredoxin + Succinyl-CoA + CO2 + 2 H+ <=> 2 Oxidized ferredoxin + 2-Oxoglutarate + CoA (R01197, EC 1.2.7.11, 1.2.7.3). Catalysed by 2-oxoglutarate/2-oxoacid ferredoxin oxidoreductase subunit alpha: Theth_0120, Theth_0404, Theth_1842; 2-oxoglutarate/2-oxoacid ferredoxin oxidoreductase subunit beta: Theth_0119, Theth_0925, Theth_1843; 2-oxoglutarate ferredoxin oxidoreductase subunit delta: Theth_0405, Theth_1841; 2-oxoglutarate ferredoxin oxidoreductase subunit gamma: Theth_0926, Theth_1844.
- Isocitrate <=> cis-Aconitate. Isocitrate <=> cis-Aconitate + H2O (R01900, EC 4.2.1.3). Catalysed by aconitate hydratase: Theth_0202.
- cis-Aconitate <=> Citrate. Citrate <=> cis-Aconitate + H2O (R01325, EC 4.2.1.3). Catalysed by aconitate hydratase: Theth_0202.
- 2-Oxoglutarate <=> L-Glutamate. L-Glutamate + NADP+ + H2O <=> 2-Oxoglutarate + Ammonia + NADPH + H+ (R00248, EC 1.4.1.3). Catalysed by glutamate dehydrogenase (NAD(P)+): Theth_1343, Theth_1344.
- Glycine <=> L-Serine. 5,10-Methylenetetrahydrofolate + Glycine + H2O <=> Tetrahydrofolate + L-Serine (R00945, EC 2.1.2.1). Catalysed by glycine hydroxymethyltransferase: Theth_0604.
- D-Glycerate <=> 2-Phospho-D-glycerate. D-Glycerate + ATP <=> 2-Phospho-D-glycerate + ADP (R08572, EC 2.7.1.165). Catalysed by glycerate 2-kinase: Theth_1383.
- 2-Phospho-D-glycerate <=> Phosphoenolpyruvate. 2-Phospho-D-glycerate <=> Phosphoenolpyruvate + H2O (R00658, EC 4.2.1.11). Catalysed by enolase 1/2/3: Theth_0657.
- Formate + Tetrahydrofolate <=> 10-Formyltetrahydrofolate. Tetrahydrofolate + Formate + ATP <=> ADP + Orthophosphate + 10-Formyltetrahydrofolate (R00943, EC 6.3.4.3). Catalysed by formate--tetrahydrofolate ligase: Theth_1574.
- (2R)-O-Phospho-3-sulfolactate <=> (2R)-3-Sulfolactate. (2R)-O-Phospho-3-sulfolactate + H2O <=> (2R)-3-Sulfolactate + Orthophosphate (R05789, EC 3.1.3.71). Catalysed by 2-phosphosulfolactate phosphatase: Theth_0580.
- 4-Phospho-L-aspartate <=> L-Aspartate 4-semialdehyde. L-Aspartate 4-semialdehyde + Orthophosphate + NADP+ <=> 4-Phospho-L-aspartate + NADPH + H+ (R02291, EC 1.2.1.11). Catalysed by aspartate-semialdehyde dehydrogenase: Theth_0526.
- L-Ribulose 5-phosphate <=> D-Xylulose 5-phosphate (R05850, EC 5.1.3.4). Catalysed by L-ribulose-5-phosphate 4-epimerase: Theth_1119.
- D-Galacturonate <=> D-Tagaturonate (R01983, EC 5.3.1.12). Catalysed by glucuronate isomerase: Theth_0974.
- 2-Dehydro-3-deoxy-6-phospho-D-gluconate <=> Pyruvate + D-Glyceraldehyde 3-phosphate. 2-Dehydro-3-deoxy-6-phospho-D-gluconate <=> D-Glyceraldehyde 3-phosphate + Pyruvate (R05605, EC 4.1.2.14). Catalysed by 2-dehydro-3-deoxyphosphogluconate aldolase / (4S)-4-hydroxy-2-oxoglutarate aldolase: Theth_0690.
- D-Fructose 6-phosphate <=> D-Fructose 1,6-bisphosphate. ATP + D-Fructose 6-phosphate <=> ADP + D-Fructose 1,6-bisphosphate (R00756, EC 2.7.1.11). Catalysed by 6-phosphofructokinase 1: Theth_1881; ATP-dependent phosphofructokinase / diphosphate-dependent phosphofructokinase: Theth_1889, Theth_1894.
- Pyruvate <=> Phosphoenolpyruvate. ATP + Pyruvate <=> ADP + Phosphoenolpyruvate (R00200, EC 2.7.1.40). Catalysed by pyruvate kinase: Theth_1880.
- Pyruvate <=> Acetyl-CoA. Pyruvate + CoA + NAD+ <=> Acetyl-CoA + CO2 + NADH + H+ (R00209, EC 1.2.1.104). Catalysed by dihydrolipoyl dehydrogenase: Theth_0422.
- L-Glutamate <=> 2-Oxoglutarate. L-Glutamate + NAD+ + H2O <=> 2-Oxoglutarate + Ammonia + NADH + H+ (R00243, EC 1.4.1.3). Catalysed by glutamate dehydrogenase (NAD(P)+): Theth_1343, Theth_1344.
- 2-Oxoglutarate <=> Succinyl-CoA. 2-Oxoglutarate + CoA + NAD+ <=> Succinyl-CoA + CO2 + NADH + H+ (R08549, EC 1.2.1.105). Catalysed by dihydrolipoyl dehydrogenase: Theth_0422.
- Isocitrate <=> 2-Oxoglutarate. Isocitrate + NAD+ <=> 2-Oxoglutarate + CO2 + NADH + H+ (R00709, EC 1.1.1.41). Catalysed by isocitrate dehydrogenase (NAD+): Theth_0201.
- 3-Phospho-D-glycerate <=> 3-Phosphonooxypyruvate. 3-Phospho-D-glycerate + NAD+ <=> 3-Phosphonooxypyruvate + NADH + H+ (R01513, EC 1.1.1.95). Catalysed by D-3-phosphoglycerate dehydrogenase / 2-oxoglutarate reductase: Theth_0549.
- D-Fructose 6-phosphate <=> D-Fructose 1,6-bisphosphate. Diphosphate + D-Fructose 6-phosphate <=> Orthophosphate + D-Fructose 1,6-bisphosphate (R00764, EC 2.7.1.90). Catalysed by ATP-dependent phosphofructokinase / diphosphate-dependent phosphofructokinase: Theth_1889, Theth_1894.
- Glutaconyl-1-CoA <=> Crotonoyl-CoA. Glutaconyl-1-CoA <=> Crotonoyl-CoA + CO2 (R03028, EC 1.3.8.6, 7.2.4.5). Catalysed by carboxybiotin decarboxylase: Theth_0406; glutaconyl-CoA/methylmalonyl-CoA decarboxylase subunit gamma: Theth_0295; glutaconyl-CoA/methylmalonyl-CoA decarboxylase subunit delta: Theth_0296.
- L-Serine <=> 5,10-Methylenetetrahydromethanopterin. L-Serine + 5,6,7,8-Tetrahydromethanopterin <=> 5,10-Methylenetetrahydromethanopterin + Glycine + H2O (R09099, EC 2.1.2.1). Catalysed by glycine hydroxymethyltransferase: Theth_0604.
- 2-Phospho-D-glycerate <=> 3-Phospho-D-glycerate (R01518, EC 5.4.2.12). Catalysed by 2,3-bisphosphoglycerate-independent phosphoglycerate mutase: Theth_1289.
- alpha-D-Glucose 6-phosphate <=> beta-D-Fructose 6-phosphate (R02740, EC 5.3.1.9). Catalysed by glucose-6-phosphate isomerase: Theth_0337.
- 2-Dehydro-3-deoxy-D-gluconate <=> (4S)-4,6-Dihydroxy-2,5-dioxohexanoate. 2-Dehydro-3-deoxy-D-gluconate + NAD+ <=> (4S)-4,6-Dihydroxy-2,5-dioxohexanoate + NADH + H+ (R01542, EC 1.1.1.127). Catalysed by 2-dehydro-3-deoxy-D-gluconate 5-dehydrogenase: Theth_0433.
- D-Tagaturonate <=> D-Fructuronate (R11624, EC 5.1.2.7). Catalysed by tagaturonate epimerase: Theth_1083.
- Ammonia <=> L-Glutamine. ATP + L-Glutamate + Ammonia <=> ADP + Orthophosphate + L-Glutamine (R00253, EC 6.3.1.2). Catalysed by glutamine synthetase: Theth_1726.
- Carbamoyl phosphate <=> Ammonia + CO2. ATP + Ammonia + HCO3- <=> ADP + Carbamoyl phosphate + H2O (R00150, EC 2.7.2.2). Catalysed by carbamate kinase: Theth_1462.
- O-Phospho-L-serine <=> L-Serine. O-Phospho-L-serine + H2O <=> L-Serine + Orthophosphate (R00582, EC 3.1.3.3). Catalysed by phosphoserine phosphatase: Theth_1879.
- D-Fructose 1-phosphate <=> Glycerone phosphate. D-Fructose 1-phosphate <=> Glycerone phosphate + D-Glyceraldehyde (R02568, EC 4.1.2.13). Catalysed by fructose-bisphosphate aldolase, class II: Theth_0029.
- D-Glucose 1-phosphate <=> alpha-D-Glucose. D-Glucose 1-phosphate + H2O <=> alpha-D-Glucose + Orthophosphate (R00947, EC 3.1.3.10). Catalysed by glucose-1-phosphatase: Theth_1193.
- alpha-D-Glucose <=> beta-D-Glucose (R01602, EC 5.1.3.3). Catalysed by aldose 1-epimerase: Theth_0155.
- beta-D-Glucose <=> beta-D-Glucose 6-phosphate. ATP + beta-D-Glucose <=> ADP + beta-D-Glucose 6-phosphate (R01600, EC 2.7.1.2). Catalysed by glucokinase: Theth_0333, Theth_0713.
- alpha-D-Glucose <=> alpha-D-Glucose 6-phosphate. ATP + alpha-D-Glucose <=> ADP + alpha-D-Glucose 6-phosphate (R01786, EC 2.7.1.2). Catalysed by glucokinase: Theth_0333, Theth_0713.
- myo-Inositol <=> 2,4,6/3,5-Pentahydroxycyclohexanone. myo-Inositol + NAD+ <=> 2,4,6/3,5-Pentahydroxycyclohexanone + NADH + H+ (R01183, EC 1.1.1.18). Catalysed by myo-inositol 2-dehydrogenase / D-chiro-inositol 1-dehydrogenase: Theth_1086.
- D-Glucuronate <=> D-Fructuronate (R01482, EC 5.3.1.12). Catalysed by glucuronate isomerase: Theth_0974.
- O-Phospho-L-homoserine <=> L-Threonine. O-Phospho-L-homoserine + H2O <=> L-Threonine + Orthophosphate (R01466, EC 4.2.3.1). Catalysed by threonine synthase: Theth_0392.
- Pectate <=> 4-(4-Deoxy-alpha-D-gluc-4-enuronosyl)-D-galacturonate. Pectate <=> 4-(4-Deoxy-alpha-D-gluc-4-enuronosyl)-D-galacturonate + Pectate (R02361, EC 4.2.2.9). Catalysed by pectate disaccharide-lyase: Theth_1384.
- (S)-Lactate <=> Pyruvate. (S)-Lactate + NAD+ <=> Pyruvate + NADH + H+ (R00703, EC 1.1.1.27). Catalysed by L-lactate dehydrogenase: Theth_1515.
- D-Mannonate <=> D-Fructuronate. D-Mannonate + NAD+ <=> D-Fructuronate + NADH + H+ (R02454, EC 1.1.1.57). Catalysed by fructuronate reductase: Theth_0145.
- L-Fuculose 1-phosphate <=> (S)-Lactaldehyde + Glycerone phosphate. L-Fuculose 1-phosphate <=> Glycerone phosphate + (S)-Lactaldehyde (R02262, EC 4.1.2.17). Catalysed by L-fuculose-phosphate aldolase: Theth_1447.
- N-Succinyl-LL-2,6-diaminoheptanedioate <=> N-Succinyl-2-L-amino-6-oxoheptanedioate. N-Succinyl-LL-2,6-diaminoheptanedioate + 2-Oxoglutarate <=> N-Succinyl-2-L-amino-6-oxoheptanedioate + L-Glutamate (R04475, EC 2.6.1.17). Catalysed by acetylornithine/N-succinyldiaminopimelate aminotransferase: Theth_1544, Theth_1891.
- Chloroacetic acid <=> Glycolate. Chloroacetic acid + H2O <=> Glycolate + Hydrochloric acid (R05287, EC 3.8.1.2). Catalysed by 2-haloacid dehalogenase: Theth_1147.
- D-Mannonate <=> 2-Dehydro-3-deoxy-D-gluconate. D-Mannonate <=> 2-Dehydro-3-deoxy-D-gluconate + H2O (R05606, EC 4.2.1.8). Catalysed by mannonate dehydratase: Theth_0144.
- 2,4-Diamino-6-nitrotoluene <=> 2,4-Diamino-6-hydroxylaminotoluene (R08034, EC 1.2.7.1). Catalysed by pyruvate ferredoxin oxidoreductase alpha subunit: Theth_1826; pyruvate ferredoxin oxidoreductase beta subunit: Theth_1827; pyruvate ferredoxin oxidoreductase delta subunit: Theth_1825; pyruvate ferredoxin oxidoreductase gamma subunit: Theth_1824.
- 1D-chiro-Inositol <=> 1-Keto-D-chiro-inositol. 1D-chiro-Inositol + NAD+ <=> 1-Keto-D-chiro-inositol + NADH + H+ (R09951, EC 1.1.1.369). Catalysed by myo-inositol 2-dehydrogenase / D-chiro-inositol 1-dehydrogenase: Theth_1086.

Other genes on the map:
- Theth_0398: 4-deoxy-L-threo-5-hexulose uronate isomerase [K01815; EC 5.3.1.17]

Name of this pathway: Microbial metabolism in diverse environments - Pseudothermotoga thermarum
KEGG pathway tta01120
Class: Pathway map

Modules complete in this genome:
- Phosphate acetyltransferase-acetate kinase pathway, acetyl-CoA => acetate (M00579)
